One subsystem of Path2Models BMID000000141391, a genome-scale metabolic model of Rhodobacter capsulatus (strain ATCC BAA-309 / NBRC 16581 / SB1003): 24 reactions and 24 genes.
The model assigns no subsystems; reactions are grouped by the KEGG pathway of their KEGG reaction, so a group may be only a fragment of its pathway. Arrows are two-way because the pipeline did not curate directions.

1. (1R,6R)-6-hydroxy-2-succinylcyclohexa-2,4-diene-1-carboxylate hydrolyase (2-succinylbenzoate-forming), EC 4.2.1.113
   2-succinatobenzoate + H2O ⇌ (1R,6R)-2-(3-carboxylatopropanoyl)-6-hydroxycyclohexa-2,4-diene-1-carboxylate  (intracellular)
   Genes: menC or MetaCyc_GJIY_639_MONOMER

2. S-adenosyl-L-methionine:3-(all-trans-octaprenyl)benzene-1,2-diol 2-O-methyltransferase, EC 2.1.1.222, 2.1.1.64
   H(+) + 2-methoxy-6-(all-trans-octaprenyl)phenol + S-adenosyl-L-homocysteine ⇌ S-adenosyl-L-methionine + 3-(all-trans-octaprenyl)benzene-1,2-diol  (intracellular)
   Genes: ubiG or MetaCyc_GJIY_219_MONOMER

3. R04987, EC 1.14.13.-
   3-(all-trans-octaprenyl)benzene-1,2-diol + H2O + NADP(+) ⇌ H(+) + 2-octaprenylphenol + dioxygen + NADPH  (intracellular)
   Genes: ubiB or MetaCyc_GJIY_3583_MONOMER

4. 3-octaprenyl-4-hydroxybenzoate carboxy-lyase, EC 4.1.1.-
   H(+) + 4-hydroxy-3-octaprenylbenzoate ⇌ CO(2) + 2-octaprenylphenol  (intracellular)
   Genes: RCAP_RS08595 or RCAP_RS08600 or MetaCyc_GJIY_1758_MONOMER or MetaCyc_GJIY_1759_MONOMER

5. 4-hydroxy-3-polyprenylbenzoate carboxy-lyase, EC 4.1.1.-
   H(+) + 4-Hydroxy-3-polyprenylbenzoate ⇌ CO(2) + 2-Polyprenylphenol  (intracellular)
   Genes: RCAP_RS08595 or RCAP_RS08600

6. 2-polyprenylphenol,NADPH:oxygen oxidoreductase (6-hydroxylating)
   H2O + NADP(+) + 2-Polyprenyl-6-hydroxyphenol ⇌ H(+) + dioxygen + 2-Polyprenylphenol + NADPH  (intracellular)
   Genes: ubiB

7. R08773, EC 1.14.13.-
   H2O + 2-Polyprenyl-6-methoxy-1,4-benzoquinone ⇌ dioxygen + 2-Polyprenyl-6-methoxyphenol  (intracellular)
   Genes: RCAP_RS06145 or RCAP_RS16460

8. S-adenosyl-L-methionine:3-polyprenylcatechol 1-O-methyltransferase, EC 2.1.1.222
   H(+) + S-adenosyl-L-homocysteine + 2-Polyprenyl-6-methoxyphenol ⇌ S-adenosyl-L-methionine + 2-Polyprenyl-6-hydroxyphenol  (intracellular)
   Genes: ubiG

9. R08781, EC 2.1.1.114, 2.1.1.64
   S-adenosyl-L-homocysteine + Ubiquinone ⇌ S-adenosyl-L-methionine + 2-Polyprenyl-3-methyl-5-hydroxy-6-methoxy-1,4-benzoquinone  (intracellular)
   Genes: ubiG

10. R05614, EC 2.1.1.64
   H(+) + S-adenosyl-L-homocysteine + Ubiquinone-8 ⇌ S-adenosyl-L-methionine + 5-hydroxy-6-methoxy-3-methyl-2-octaprenyl-1,4-benzoquinone  (intracellular)
   Genes: ubiG

11. R06859, EC 2.1.1.163
   H(+) + Phylloquinone + S-adenosyl-L-homocysteine ⇌ S-adenosyl-L-methionine + demethylphylloquinone  (intracellular)
   Genes: ubiE

12. S-adenosyl-L-methione:demethylmenaquinone methyltransferase, EC 2.1.1.163
   H(+) + S-adenosyl-L-homocysteine + Menaquinone ⇌ S-adenosyl-L-methionine + 2-Demethylmenaquinone  (intracellular)
   Genes: ubiE

13. R08774, EC 2.1.1.201
   S-adenosyl-L-homocysteine + 2-Polyprenyl-3-methyl-6-methoxy-1,4-benzoquinone ⇌ S-adenosyl-L-methionine + 2-Polyprenyl-6-methoxy-1,4-benzoquinone  (intracellular)
   Genes: ubiE

14. methyltransferase, EC 2.1.1.163, 2.1.1.201
   H(+) + S-adenosyl-L-homocysteine + 2-Octaprenyl-3-methyl-6-methoxy-1,4-benzoquinone ⇌ S-adenosyl-L-methionine + 6-methoxy-2-octaprenyl-1,4-benzoquinone  (intracellular)
   Genes: ubiE

15. R04989, EC 1.14.13.-
   2-methoxy-6-(all-trans-octaprenyl)phenol + dioxygen + NADPH ⇌ 6-methoxy-2-octaprenyl-1,4-benzoquinone + H2O + NADP(+)  (intracellular)
   Genes: RCAP_RS06145 or RCAP_RS16460

16. 4-Hydroxyphenylpyruvate:oxygen oxidoreductase (hydroxylating,decarboxylating), EC 1.13.11.27
   CO(2) + homogentisate ⇌ 3-(4-hydroxyphenyl)pyruvate + dioxygen  (intracellular)

17. L-tyrosine:2-oxoglutarate aminotransferase, EC 2.6.1.1, 2.6.1.5, 2.6.1.57, 2.6.1.9
   2-oxoglutarate + L-tyrosine zwitterion ⇌ 3-(4-hydroxyphenyl)pyruvate + L-glutamate  (intracellular)
   Genes: RCAP_RS07285 or RCAP_RS13260 or hisC or RCAP_RS15360 or RCAP_RS16735 or MetaCyc_GJIY_3432_MONOMER

18. chorismate hydroxymutase, EC 5.4.4.2, 5.4.99.6
   chorismate(2-) ⇌ isochorismate(2-)  (intracellular)
   Genes: MetaCyc_GJIY_2384_MONOMER

19. 4-(2-carboxyphenyl)-4-oxobutanoyl-CoA dehydratase (cyclizing), EC 4.1.3.36
   H2O + 1,4-dihydroxy-2-naphthoyl-CoA(4-) ⇌ H(+) + 4-(2'-carboxyphenyl)-4-oxobutyryl-CoA  (intracellular)
   Genes: MetaCyc_GJIY_1540_MONOMER

20. Polyisopentenylpyrolinate:4-hydroxybenzoate nonaprenyltransferase, EC 2.5.1.-, 2.5.1.39
   H(+) + diphosphate(3-) + 4-Hydroxy-3-polyprenylbenzoate ⇌ 4-hydroxybenzoate + all-trans-Polyprenyl diphosphate  (intracellular)
   Genes: ubiA

21. all-trans-octaprenyl-diphosphate:4-hydroxybenzoate 3-octaprenyltransferase, EC 2.5.1.-, 2.5.1.39
   4-hydroxybenzoate + all-trans-Octaprenyl diphosphate ⇌ diphosphate(3-) + 4-hydroxy-3-octaprenylbenzoate  (intracellular)
   Genes: ubiA or MetaCyc_GJIY_508_MONOMER

22. 4-Coumarate:CoA ligase (AMP-forming), EC 6.2.1.12
   diphosphate(3-) + AMP + 4-coumaroyl-CoA ⇌ CoA + ATP + trans-4-coumarate  (intracellular)
   Genes: MetaCyc_GJIY_1082_MONOMER

23. R05616, EC 2.5.1.-, 2.5.1.39
   all-trans-Hexaprenyl diphosphate + 4-hydroxybenzoate ⇌ diphosphate(3-) + 3-hexaprenyl-4-hydroxybenzoate  (intracellular)

24. solanesyl-diphosphate:4-hydroxybenzoate nonaprenyltransferase, EC 2.5.1.39
   H(+) + diphosphate(3-) + nonaprenyl-4-hydroxybenzoate ⇌ 4-hydroxybenzoate + Solanesyl diphosphate  (intracellular)

Subsystem: Ubiquinone and other terpenoid-quinone biosynthesis